Sulfur cycle - Dietzia sp. oral taxon 368
KEGG pathway dit01320
Organism: Dietzia sp. oral taxon 368 (Prokaryotes > Bacteria > Actinomycetota > Dietzia)
Projected from a reference pathway through KEGG orthologs, so not all of it need apply to this organism.
Class: Pathway map

Assimilatory sulfate reduction, sulfate => H2S (module M00176, complete in this genome):
(1) Sulfate => Adenylyl sulfate. ATP + Sulfate <=> Diphosphate + Adenylyl sulfate (R00529, EC 2.7.7.4). Catalysed by bifunctional enzyme CysN/CysC: cysC (C3V38_02295); sulfate adenylyltransferase subunit 2: C3V38_02300.
(2) Adenylyl sulfate => 3'-Phosphoadenylyl sulfate. ATP + Adenylyl sulfate <=> ADP + 3'-Phosphoadenylyl sulfate (R00509, EC 2.7.1.25). Catalysed by bifunctional enzyme CysN/CysC: cysC.
(3) 3'-Phosphoadenylyl sulfate => Sulfite. Thioredoxin + 3'-Phosphoadenylyl sulfate <=> Thioredoxin disulfide + Sulfite + Adenosine 3',5'-bisphosphate (R02021, EC 1.8.4.8). Catalysed by phosphoadenosine phosphosulfate reductase: C3V38_07095.
(4) Sulfite => Hydrogen sulfide. Hydrogen sulfide + 6 Oxidized ferredoxin + 3 H2O <=> Sulfite + 6 Reduced ferredoxin + 6 H+ (R00859, EC 1.8.7.1). Catalysed by sulfite reductase (ferredoxin): C3V38_07090.

Further reactions:
* Hydrogen sulfide => L-Cysteine. O-Acetyl-L-serine + Hydrogen sulfide <=> L-Cysteine + Acetate (R00897, EC 2.5.1.47). Catalysed by cysteine synthase: cysK (C3V38_07320).

Modules complete in this genome:
* Cysteine biosynthesis, serine => cysteine (M00021)
* Assimilatory sulfate reduction, sulfate => H2S (M00176)
